SRR9275062.asm1 (Gibbons-Lab/2021_microbiome_course_data): Anaplerotic Reactions
Organism: an organism or community that the file does not name
5 reactions and 6 genes.
The model file names no subsystems; reactions are grouped by the subsystem or pathway that their identifiers have in BiGG, VMH, KEGG or MetaCyc, so a group may be only a fragment of its pathway.

reaction | equation | compartment | EC | gene rule | PMID
Malic enzyme (NAD) | L-Malate + NAD+ → CO2 + NADH + Pyruvate | cytosol | 1.1.1.38, 1.1.1.39 | k141_132_16 | -
Malic enzyme (NADP) | L-Malate + NADP+ → CO2 + NADPH + Pyruvate | cytosol | 1.1.1.40 | k141_132_16 | -
Inorganic diphosphatase | H2O + Diphosphate → H+ + 2 Phosphate | cytosol | 3.6.1.1 | k141_126_68 or k141_163_114 or k141_44_38 or k141_96_91 | -
Inorganic triphosphatase | H2O + Inorganic triphosphate → H+ + Phosphate + Diphosphate | cytosol | 3.6.1.25 | k141_126_68 or k141_44_38 | -
Phosphoenolpyruvate carboxykinase | ATP + Oxaloacetate → ADP + CO2 + Phosphoenolpyruvate | cytosol | 4.1.1.49 | k141_104_98 | -

Genes: k141_132_16, k141_126_68, k141_163_114, k141_44_38, k141_96_91, k141_104_98